flavin biosynthesis I (bacteria and plants) in an organism or community that the file does not name
Subsystem of filtered-Reactions.tbl (DriesClose/Validation-PaRMMoSaHN), a genome-scale metabolic model of an organism or community that the file does not name. It holds 9 reactions and 5 genes.

- 3 H2O + GTP -> PPi + 3 H+ + Formate + 2,5-Diamino-6-(5'-phosphoribosylamino)-4-pyrimidineone in the cytosol. GTP 7,8-8,9-dihydrolase (diphosphate-forming) (EC 3.5.4.25), encoded by EABAIN_05610.
- H2O + H+ + 2,5-Diamino-6-(5'-phosphoribosylamino)-4-pyrimidineone -> NH3 + 5-Amino-6--5-phosphoribosylaminouracil in the cytosol. 2,5-Diamino-6-hydroxy-4-(5-phosphoribosylamino)-pyrimidine 2-aminohydrolase (EC 3.5.4.26), encoded by EABAIN_05600.
- NADP + 5-Amino-6--5-phosphoribitylaminouracil <-> H+ + NADPH + 5-Amino-6--5-phosphoribosylaminouracil in the cytosol. 5-amino-6-(5-phosphoribitylamino)uracil:NADP+ 1'-oxidoreductase (EC 1.1.1.193), encoded by EABAIN_05600.
- D-Ribulose5-phosphate -> H+ + Formate + 3-4-dihydroxy-2-butanone4-phosphate in the cytosol. D-ribulose 5-phosphate formate-lyase (L-3,4-dihydroxybutan-2-one 4-phosphate-forming) (EC 4.1.99.12), encoded by EABAIN_05610.
- 4--1-D-Ribitylamino-5-aminouracil + 3-4-dihydroxy-2-butanone4-phosphate <-> 2 H2O + Phosphate + H+ + 6-7-Dimethyl-8--1-D-ribityllumazine in the cytosol. 5-amino-6-(D-ribitylamino)uracil butanedionetransferase (EC 2.5.1.78), encoded by EABAIN_05615.
- H+ + 2 6-7-Dimethyl-8--1-D-ribityllumazine -> Riboflavin + 4--1-D-Ribitylamino-5-aminouracil in the cytosol. 6,7-Dimethyl-8-(1-D-ribityl)lumazine:6,7-dimethyl-8-(1-D-ribityl)lumazine 2,3-butanediyltransferase (EC 2.5.1.9), encoded by EABAIN_05605.
- Riboflavin + ATP -> H+ + ADP + FMN in the cytosol. ATP:riboflavin 5'-phosphotransferase (EC 2.7.1.26), encoded by EABAIN_06015.
- ATP + FMN <-> PPi + FAD in the cytosol. ATP:FMN adenylyltransferase (EC 2.7.7.2), encoded by EABAIN_06015.
- H2O + H+ + 2,5-diamino-6-ribitylamino-4(3H)-pyrimidinone 5'-phosphate -> NH3 + 5-Amino-6--5-phosphoribitylaminouracil in the cytosol. 2,5-diamino-6-ribitylamino-4(3H)-pyrimidinone 5'-phosphate deaminase (EC 3.5.4.26), encoded by EABAIN_05600.